Pathway: D-Amino acid metabolism - Streptomyces sp. CNQ-509
KEGG pathway strc00470
Organism: Streptomyces sp. CNQ-509 (Prokaryotes > Bacteria > Actinomycetota > Streptomyces)
Genes are placed on KEGG's reference pathway by orthology. The organism may not use every step.
Class: Metabolism > Metabolism of other amino acids

[Reactions]
  cis-4-Hydroxy-D-proline => 1-Pyrroline-4-hydroxy-2-carboxylate. cis-4-Hydroxy-D-proline + Acceptor <=> 1-Pyrroline-4-hydroxy-2-carboxylate + Reduced acceptor (R11428, EC 1.5.99.-). Catalysed by D-hydroxyproline dehydrogenase subunit beta: AA958_27455; D-hydroxyproline dehydrogenase subunit alpha: AA958_27445.
  1-Pyrroline-4-hydroxy-2-carboxylate => 2,5-Dioxopentanoate. 1-Pyrroline-4-hydroxy-2-carboxylate + H2O <=> 2,5-Dioxopentanoate + Ammonia (R02280, EC 3.5.4.22). Catalysed by 1-pyrroline-4-hydroxy-2-carboxylate deaminase: AA958_27300.
  D-Arginine => 5-Guanidino-2-oxopentanoate. D-Arginine + Acceptor + H2O <=> 5-Guanidino-2-oxopentanoate + Ammonia + Reduced acceptor (R11018, EC 1.4.99.6). Catalysed by D-arginine dehydrogenase: AA958_24710.
  cis-4-Hydroxy-D-proline => 1-Pyrroline-4-hydroxy-2-carboxylate. cis-4-Hydroxy-D-proline + Oxygen <=> 1-Pyrroline-4-hydroxy-2-carboxylate + Hydrogen peroxide (R04221, EC 1.4.3.3). Catalysed by D-amino-acid oxidase: AA958_32085.
  D-Arginine => D-Ornithine. D-Arginine + H2O <=> D-Ornithine + Urea (R02458, EC 3.5.3.10). Catalysed by guanidinobutyrase / D-arginase: AA958_10305.
  D-Ornithine => 5-Amino-2-oxopentanoic acid. D-Ornithine + H2O + Oxygen <=> 5-Amino-2-oxopentanoic acid + Ammonia + Hydrogen peroxide (R02457, EC 1.4.3.3). Catalysed by D-amino-acid oxidase: AA958_32085.
  D-Arginine => 5-Guanidino-2-oxopentanoate. D-Arginine + H2O + Oxygen <=> 5-Guanidino-2-oxopentanoate + Ammonia + Hydrogen peroxide (R02923, EC 1.4.3.3). Catalysed by D-amino-acid oxidase: AA958_32085.
  L-Alanine <=> D-Alanine (R00401, EC 5.1.1.1). Catalysed by alanine racemase: AA958_21405.
  D-Alanine => D-Alanyl-D-alanine. ATP + 2 D-Alanine <=> ADP + Orthophosphate + D-Alanyl-D-alanine (R01150, EC 6.3.2.4). Catalysed by D-alanine-D-alanine ligase: AA958_12290, AA958_25770.
  D-Glutamine => D-Glutamate. D-Glutamine + H2O <=> D-Glutamate + Ammonia (R01579, EC 3.5.1.2). Catalysed by glutaminase: AA958_33875; phosphoribosylformylglycinamidine synthase subunit PurQ / glutaminase: AA958_18365.
  D-Glutamate => UDP-N-acetylmuramoyl-L-alanyl-D-glutamate. ATP + UDP-N-acetylmuramoyl-L-alanine + D-Glutamate <=> ADP + Orthophosphate + UDP-N-acetylmuramoyl-L-alanyl-D-glutamate (R02783, EC 6.3.2.9). Catalysed by UDP-N-acetylmuramoylalanine--D-glutamate ligase: murD (AA958_06540).
  L-Glutamate <=> D-Glutamate (R00260, EC 5.1.1.3). Catalysed by glutamate racemase: AA958_01800.
  L-Proline <=> D-Proline (R01255, EC 5.1.1.4). Catalysed by proline racemase: AA958_27440.
  D-Proline => 1-Pyrroline-2-carboxylate. D-Proline + Oxygen <=> 1-Pyrroline-2-carboxylate + Hydrogen peroxide (R02894, EC 1.4.3.3). Catalysed by D-amino-acid oxidase: AA958_32085.
  LL-2,6-Diaminoheptanedioate <=> meso-2,6-Diaminoheptanedioate (R02735, EC 5.1.1.7). Catalysed by diaminopimelate epimerase: AA958_26580.
  meso-2,6-Diaminoheptanedioate => L-Lysine. meso-2,6-Diaminoheptanedioate <=> L-Lysine + CO2 (R00451, EC 4.1.1.20). Catalysed by diaminopimelate decarboxylase: AA958_11555, AA958_24775, AA958_33065.

[Compounds on the reference map, across all species]
Pyruvate; L-Glutamate; 2-Oxoglutarate; Oxaloacetate; Glycine; L-Alanine; L-Lysine; L-Aspartate; L-Arginine; L-Glutamine; L-Serine; L-Methionine; L-Ornithine; L-Phenylalanine; Acetaldehyde; L-Cysteine; D-Alanine; Putrescine; L-Histidine; L-Proline; Phenylpyruvate; L-Threonine; D-Glutamate; D-Aspartate; 5-Aminopentanoate; 2,5-Dioxopentanoate; D-Ornithine; N-Acetyl-L-glutamate; LL-2,6-Diaminoheptanedioate; meso-2,6-Diaminoheptanedioate; UDP-N-acetylmuramoyl-L-alanyl-D-glutamate; D-Lysine; D-Serine; D-Proline; D-Arginine; D-Cysteine; D-Glutamine; D-Threonine; D-Methionine; D-Alanyl-D-alanine; 5-Amino-2-oxopentanoic acid; Hydroxyproline; 4-Methylthio-2-oxobutanoic acid; Bacitracin; Cadaverine; D-Lombricine; 5-Oxo-D-proline; D-Phenylalanine; N-Phospho-D-lombricine; 6-Amino-2-oxohexanoate; 2-Amino-4-oxopentanoic acid; cis-4-Hydroxy-D-proline; 1-Pyrroline-2-carboxylate; 5-Guanidino-2-oxopentanoate; 5-D-Glutamyl-D-glutamyl-peptide; (2R,4S)-2,4-Diaminopentanoate; O-D-Alanyl-poly(ribitol phosphate); 1-Pyrroline-4-hydroxy-2-carboxylate; D-Alanyl-alanyl-poly(glycerolphosphate); (2R,5S)-2,5-Diaminohexanoate; N-Acetyl-D-phenylalanine; 2-Amino-5-oxohexanoate; Linatine; 2-Oxo-4-hydroxy-5-aminovalerate; Pyrrole-2-carboxylate; D-Histidine; Staphylopine; (2S)-2-Amino-4-{[(1R)-1-carboxy-2-(1H-imidazol-4-yl)ethyl]amino}butanoate; N-Acetyl-D-glutamate

[Related pathways]
  Glycolysis / Gluconeogenesis; Citrate cycle (TCA cycle); Alanine, aspartate and glutamate metabolism; Glycine, serine and threonine metabolism; Cysteine and methionine metabolism; Lysine biosynthesis; Lysine degradation; Arginine and proline metabolism; Histidine metabolism; Phenylalanine metabolism; Peptidoglycan biosynthesis; Pyruvate metabolism
